Exchange and demand reactions in Bacteroides fragilis YCH46
Subsystem of Bacteroides fragilis YCH46 (ModelSEED/ProjectNotebooks), a genome-scale metabolic model of Bacteroides fragilis YCH46. It holds 60 reactions.

Boundary reactions, extracellular space, both ways: L-methionine R-oxide; Sulfate; CO2; Spermidine; crotonobetaine; Deoxyguanosine; BET; L-Arabinose; Hg2+; L-Lactate; Guanosine; L-Lysine; Inosine; Uracil; Citrate; Deoxyuridine; K+; Deoxycytidine; Vitamin B12r; Phosphate; Thymidine; Uridine; O2; L-Methionine S-oxide; L-Methionine; Adenosine; Urea; L-Proline; D-Galacturonate; Putrescine; Glucuronate; Deoxyadenosine; Thiamin; Cl-; fe3; H2O; Deoxyinosine; Butyro-betaine; Zn2+; Cu2+; ARSENOBETAINE; Mg; Co2+; Cytidine; Cd2+; Fe(III)dicitrate; chromate; Pb; ocdca; Na+; Galactose; Ca2+; Fe2+; Cbl; Xylose; H+; Mn2+; D-Methionine; Vitamin B12.

Boundary reactions, cytosol, both ways: Biomass.